401472.3 (emmamglass/ProbioticsAndWomensHealth): Taurine and hypotaurine metabolism
Organism: Corynebacterium ureicelerivorans
3 reactions and 3 genes.
The model file names no subsystems; reactions are grouped by the subsystem or pathway that their identifiers have in BiGG, VMH, KEGG or MetaCyc, so a group may be only a fragment of its pathway.
Identifiers like cuv:CUREI_10015 are KEGG genes, often of other species, which seem to stand in for this genome's matching genes.

reaction | equation | compartment | EC | gene rule | PMID
Acetyl-Coa:Phosphate Acetyltransferase | Phosphate + Acetyl-CoA ⇌ Acetylphosphate + CoA | cytosol | 2.3.1.8 | cuv:CUREI_10015 | -
Acetate Kinase (Ec:2.7.2.1) | ATP + Acetate ⇌ ADP + Acetylphosphate | cytosol | 2.7.2.1, 2.7.2.15 | cuv:CUREI_10010 | -
(5-L-Glutamyl)-Peptide:Taurine 5-Glutamyltransferase | Taurine + (5-L-Glutamyl)-peptide ⇌ 5-Glutamyl-taurine + Peptide | cytosol | 2.3.2.2 | cuv:CUREI_03570 | -

Genes: cuv:CUREI_10015, cuv:CUREI_10010, cuv:CUREI_03570